One subsystem of 1382922.3 (emmamglass/PATHGENN), a genome-scale metabolic model of Helicobacter pylori oki128: 17 reactions and 14 genes.
The model file names no subsystems; reactions are grouped by the subsystem or pathway that their identifiers have in BiGG, VMH, KEGG or MetaCyc, so a group may be only a fragment of its pathway.
The model names genes by KEGG entries, such as hpj:jhp_0279. These are probably homologs, not this organism's own genes.

1. 4-Guanidinobutanamide amidohydrolase, EC 3.5.1.4
   4-Guanidinobutanamide + H2O → 4-Guanidinobutanoate + NH3  (cytosol)
   Genes: hpj:jhp_0279 or vei:Veis_0353

2. 1-pyrroline-5-carboxylate reductase, EC 1.5.1.2
   L-Proline + NADP ⇌ 1-Pyrroline-5-carboxylate + NADPH + 2 H+  (cytosol)
   Genes: hpyd:HPOKI128_05495

3. 1-pyrroline-5-carboxylate reductase, EC 1.5.1.2
   NAD + L-Proline ⇌ NADH + 2 H+ + 1-Pyrroline-5-carboxylate  (cytosol)
   Genes: hpyd:HPOKI128_05495

4. HPROa, EC 1.5.1.2
   trans-4-Hydroxy-L-proline + NAD ⇌ 3-Hydroxy-L-1-pyrroline-5-carboxylate + NADH + 2 H+  (cytosol)
   Genes: hpyd:HPOKI128_05495

5. L-hydroxyproline dehydrogenase (NADP), EC 1.5.1.2
   NADP + trans-4-Hydroxy-L-proline ⇌ NADPH + 2 H+ + 3-Hydroxy-L-1-pyrroline-5-carboxylate  (cytosol)
   Genes: hpyd:HPOKI128_05495

6. carboxyspermidine carboxy-lyase (spermidine-forming), EC 4.1.1.-, 4.1.1.96
   (2S)-2-amino-5-[(3-aminopropyl)amino]pentanoate + H+ → Spermidine + CO2  (cytosol)
   Genes: hpyd:HPOKI128_06050

7. carboxynorspermidine carboxy-lyase (norspermidine-forming), EC 4.1.1.-, 4.1.1.96
   (2S)-2-amino-4-[(3-aminopropyl)amino]butanoate + H+ → Bis(3-aminopropyl)amine + CO2  (cytosol)
   Genes: hpyd:HPOKI128_06050

8. Proline Racemase, EC 5.1.1.4
   L-Proline → D-Proline  (cytosol)
   Genes: hdi:HDIA_0807

9. L-erythro-4-Hydroxyglutamate:2-oxoglutarate aminotransferase, EC 2.6.1.1, 2.6.1.23
   (2S,4R)-2-amino-4-hydroxypentanedioate + 2-Oxoglutarate ⇌ (2R)-2-hydroxy-4-oxopentanedioate + L-Glutamate  (cytosol)
   Genes: hpyd:HPOKI128_03195

10. L-Glutamate 5-semialdehyde:NAD+ oxidoreductase, EC 1.2.1.88, 1.5.1.12
   L-Glutamate5-semialdehyde + H2O + NAD ⇌ NADH + L-Glutamate + 2 H+  (cytosol)
   Genes: hpyd:HPOKI128_00325

11. Creatinine iminohydrolase, EC 3.5.4.1, 3.5.4.21
   Creatinine + H2O + H+ ⇌ N-Methylhydantoin + NH3  (cytosol)
   Genes: loki:Lokiarch_40350

12. N-Methylimidazolidine-2,4-dione amidohydrolase (ATP-hydrolysing), EC 3.5.2.14
   N-Methylhydantoin + 2 H2O + ATP → N-Carbamoylsarcosine + ADP + Phosphate + 2 H+  (cytosol)
   Genes: bts:Btus_1120 or hpa:HPAG1_0680

13. L-erythro-4-Hydroxyglutamate:NAD+ oxidoreductase, EC 1.5.1.12, 1.5.99.8
   4-Hydroxy-L-glutamate + NADH + 2 H+ ⇌ L-4-Hydroxyglutamatesemialdehyde + H2O + NAD  (cytosol)
   Genes: hpyd:HPOKI128_00325

14. ARGINASE-RXN, EC 3.5.3.1
   L-Arginine + H2O ⇌ Ornithine + Urea  (cytosol)
   Genes: hpyd:HPOKI128_06280

15. ARGDC, EC 4.1.1.19
   L-Arginine + H+ ⇌ CO2 + Agmatine  (cytosol)
   Genes: hpyd:HPOKI128_04825

16. AGMATINE-DEIMINASE-RXN, EC 3.5.3.12
   Agmatine + H2O → N-Carbamoylputrescine + NH3  (cytosol)
   Genes: hpyd:HPOKI128_06195

17. N-Carbamoylputrescine amidohydrolase, EC 3.5.1.53
   N-Carbamoylputrescine + H2O + 2 H+ → Putrescine + CO2 + NH3  (cytosol)
   Genes: hpyd:HPOKI128_03605

Genes: bts:Btus_1120, hpa:HPAG1_0680, hpj:jhp_0279, vei:Veis_0353, hpyd:HPOKI128_05495, hpyd:HPOKI128_06050, hdi:HDIA_0807, hpyd:HPOKI128_06195, hpyd:HPOKI128_03605, hpyd:HPOKI128_03195, loki:Lokiarch_40350, hpyd:HPOKI128_00325, hpyd:HPOKI128_06280, hpyd:HPOKI128_04825

Subsystem: Arginine and proline metabolism